AGORA2 Bacillus pseudomycoides Rock3 17: Beta-alanine metabolism
Organism: Bacillus pseudomycoides Rock3 17
4 reactions and 4 genes.

- 4-Aminobutanal + H2O + NAD+ -> 4-Aminobutanoate + 2 H+ + NADH in the cytosol. Aminobutyraldehyde Dehydrogenase (EC 1.2.1.-, 1.2.1.19, 1.2.1.3), encoded by Bacillus_pseudomycoides_Rock3_17__.RAST.CDS.1257 or Bacillus_pseudomycoides_Rock3_17__.RAST.CDS.2963 or Bacillus_pseudomycoides_Rock3_17__.RAST.CDS.6120.
- 4-Aminobutanal + H2O + NADP+ <-> 4-Aminobutanoate + 2 H+ + NADPH in the cytosol. 4-Aminobutyraldehyde:nad[c]+ oxidoreductase (EC 1.2.1.3), encoded by Bacillus_pseudomycoides_Rock3_17__.RAST.CDS.6120 or Bacillus_pseudomycoides_Rock3_17__.RAST.CDS.2963 or Bacillus_pseudomycoides_Rock3_17__.RAST.CDS.1257.
- L-aspartate + H+ -> beta-alanine + CO2 in the cytosol. Aspartate 1-Decarboxylase (EC 4.1.1.11, 4.1.1.15), encoded by 526999.3.2542.peg.
- beta-Aminopropion aldehyde + H2O + NAD+ -> beta-alanine + 2 H+ + NADH in the cytosol. Beta-Aminopropion Aldehyde:NAD+ Oxidoreductase, encoded by Bacillus_pseudomycoides_Rock3_17__.RAST.CDS.6120 or Bacillus_pseudomycoides_Rock3_17__.RAST.CDS.2963 or Bacillus_pseudomycoides_Rock3_17__.RAST.CDS.1257.